iOSDD (erolkavvas/iEK1011_materials): Urea Cycle
Organism: Mycobacterium tuberculosis H37Rv
11 reactions and 10 genes.

- 2-Oxoglutarate + N2-Acetyl-L-ornithine <=> glu-L + N-Acetyl-L-glutamate 5-semialdehyde in the cytosol. Acetylornithine transaminase (EC 2.6.1.11), encoded by argD [Rv1655].
- Phosphate + NADP+ + N-Acetyl-L-glutamate 5-semialdehyde <=> H+ + NADPH + N-Acetyl-L-glutamyl 5-phosphate in the cytosol. N-acetyl-g-glutamyl-phosphate reductase (EC 1.2.1.38), encoded by argC [Rv1652].
- glu-L + Acetyl-CoA => H+ + CoA + N-Acetyl-L-glutamate in the cytosol. N-acetylglutamate synthase (EC 2.3.1.1), encoded by argJ [Rv1653] or argA [Rv2747].
- ATP C10H12N5O13P3 + N-Acetyl-L-glutamate => ADP C10H12N5O10P2 + N-Acetyl-L-glutamyl 5-phosphate in the cytosol. Acetylglutamate kinase (EC 2.7.2.8), encoded by argB [Rv1654].
- glu-L + N2-Acetyl-L-ornithine <=> N-Acetyl-L-glutamate + Ornithine in the cytosol. Ornithine transacetylase (EC 2.3.1.35), encoded by argJ [Rv1653].
- ATP C10H12N5O13P3 + glu-L => ADP C10H12N5O10P2 + L-Glutamate 5-phosphate in the cytosol. Glutamate 5-kinase (EC 2.7.2.11), encoded by proB [Rv2439c].
- H+ + NADPH + L-Glutamate 5-phosphate => Phosphate + NADP+ + L-Glutamate 5-semialdehyde in the cytosol. Glutamate-5-semialdehyde dehydrogenase (EC 1.2.1.41), encoded by proA [Rv2427c].
- H+ + NADH + L-Glutamate 5-phosphate => Phosphate + NAD+ + L-Glutamate 5-semialdehyde in the cytosol. Glutamate 5 semialdehyde dehydrogenase (EC 1.2.1.41), encoded by proA [Rv2427c].
- S-Adenosylmethioninamine + Putrescine => H+ + 5-Methylthioadenosine + Spermidine in the cytosol. Spermidine synthase (EC 2.5.1.16), encoded by speE [Rv2601].
- ATP C10H12N5O13P3 + H+ + Bicarbonate + Urea CH4N2O <=> Phosphate + ADP C10H12N5O10P2 + u1c in the cytosol. UCBL, encoded by Rv0263c.
- H2O + u1c => 2 CO2 + 2 Ammonia in the cytosol. AHDL, encoded by Rv0264c.

Genes: argB, argJ, argA, argD, argC, proA, proB, speE, Rv0263c, Rv0264c